SRR9221926.asm1 (Gibbons-Lab/2021_microbiome_course_data): Pyruvate metabolism
Organism: an organism or community that the file does not name
16 reactions and 20 genes.
The model file names no subsystems; reactions are grouped by the subsystem or pathway that their identifiers have in BiGG, VMH, KEGG or MetaCyc, so a group may be only a fragment of its pathway.

1. Acetate kinase (ACKr), EC 2.7.2.1, 2.7.2.15
   Acetate + ATP ⇌ Acetyl phosphate + ADP  (cytosol)
   Genes: k141_623_630

2. Phosphotransacetylase (PTAr), EC 2.3.1.8
   Acetyl-CoA + Phosphate ⇌ Acetyl phosphate + CoA  (cytosol)
   Genes: k141_2395_79 or k141_782_372

3. 2-alpha-Hydroxyethylthiamine diphosphate lipoamide (ACLS_d)
   Hydroxy ethyl Thiamin diphosphate + Lipoamide ⇌ S-Acetyldihydrolipoamide + Thiamine diphosphate  (cytosol)

4. Aldose reductase (acetol) (ALR3)
   Acetol cytosol + H+ + NADPH → (S)-Propane-1,2-diol + NADP+  (cytosol)
   Genes: k141_2350_33 or k141_2350_98 or k141_782_260

5. Sodium transport out via ABC system (NAabcO), EC 3.6.3.15, 3.6.3.7
   ATP [cytosol] + H2O [cytosol] + Sodium [cytosol] → ADP [cytosol] + H+ [cytosol] + Sodium [extracellular space] + Phosphate [cytosol]
   Genes: k141_707_63

6. Oxaloacetate decarboxylase (OAADC), EC 1.1.1.38, 1.1.1.40, 4.1.1.3
   H+ + Oxaloacetate → CO2 + Pyruvate  (cytosol)
   Genes: k141_782_372 or (k141_623_640 and k141_782_329)

7. D-lactate dehydrogenase (LDH_D), EC 1.1.1.28
   D-Lactate + NAD+ ⇌ H+ + NADH + Pyruvate  (cytosol)
   Genes: k141_782_188

8. Pyruvate formate lyase (PFL), EC 2.3.1.54
   CoA + Pyruvate → Acetyl-CoA + Formate  (cytosol)
   Genes: k141_782_189 or k141_782_190 or k141_782_191 or (k141_782_189 and k141_782_190) or (k141_782_189 and k141_782_191) or (k141_782_189 and k141_782_190 and k141_782_191)

9. Acetaldehyde dehydrogenase (acetylating) (ACALD), EC 1.2.1.10
   Acetaldehyde + CoA + NAD+ ⇌ Acetyl-CoA + H+ + NADH  (cytosol)
   Genes: k141_2350_70 or k141_2350_97 or k141_2350_98

10. Succinyl-CoA:acetate CoA transferase (SUCOAACTr), EC 2.8.3.18
   Acetate + Succinyl-CoA ⇌ Acetyl-CoA + Succinate  (cytosol)
   Genes: k141_623_649

11. Pyruvate flavodoxin oxidoreductase (PFOR), EC 1.2.7.-, 1.2.7.1
   CoA + Flavodoxin (oxidized) - obsolete + H+ + Pyruvate → Acetyl-CoA + CO2 + Flavodoxin (reduced) - obsolete  (cytosol)
   Genes: k141_707_25

12. Oxaloacetate decarboxylase sodium pump (OAADCS)
   H+ [cytosol] + 2 Sodium [cytosol] + Oxaloacetate [cytosol] → CO2 [cytosol] + 2 Sodium [periplasm] + Pyruvate [cytosol]
   Genes: k141_623_640 and k141_782_329

13. Alcohol dehydrogenase  reverse rxn  acetaldehyde   ethanol (ALCD2ir), EC 1.1.1.1, 1.1.1.71
   Acetaldehyde + H+ + NADH ⇌ Ethanol + NAD+  (cytosol)
   Genes: k141_2395_134

14. Alcohol dehydrogenase (ethanol) (ALCD2x), EC 1.1.1.1, 1.1.1.71
   Ethanol + NAD+ ⇌ Acetaldehyde + H+ + NADH  (cytosol)
   Genes: k141_2350_70 or k141_2350_98 or k141_2395_134

15. MLG
   Reduced glutathione + H+ + Methylglyoxal → S-lactoyl-glutathione  (cytosol)
   Genes: k141_707_5

16. SLGH
   H2O + S-lactoyl-glutathione → Reduced glutathione + 2 H+ + D-Lactate  (cytosol)
   Genes: k141_623_608

Genes: k141_2350_70, k141_2350_97, k141_2350_98, k141_623_630, k141_2395_134, k141_2350_33, k141_782_260, k141_782_188, k141_707_5, k141_707_63, k141_782_372, k141_623_640, k141_782_329, k141_782_189, k141_782_190, k141_782_191, k141_707_25, k141_2395_79, k141_623_608, k141_623_649